One subsystem of KBase model GCF_000024605.1, a genome-scale metabolic model of Ammonifex degensii KC4: 18 reactions and 13 genes.
The model file names no subsystems; reactions are grouped by the subsystem or pathway that their identifiers have in BiGG, VMH, KEGG or MetaCyc, so a group may be only a fragment of its pathway.

1. Lead (Pb+2) ABC transporter
   H2O [cytosol] + ATP [cytosol] + Pb [cytosol] → ADP [cytosol] + Phosphate [cytosol] + H+ [cytosol] + Pb [extracellular space]
   Genes: ADEG_RS08910

2. Ammonia transport via diffusion
   NH3 [extracellular space] ⇌ NH3 [cytosol]
   Genes: ADEG_RS09535

3. hexanesulfonate transport via ABC system
   H2O [cytosol] + ATP [cytosol] + hexanesulfonate [extracellular space] → ADP [cytosol] + Phosphate [cytosol] + H+ [cytosol] + hexanesulfonate [cytosol]
   Genes: ADEG_RS01765

4. ATP phosphohydrolase (vitamin B12-importing), EC 3.6.3.33
   H2O [cytosol] + ATP [cytosol] + Vitamin B12r [extracellular space] → ADP [cytosol] + Phosphate [cytosol] + H+ [cytosol] + Vitamin B12r [cytosol]
   Genes: ADEG_RS08290 and ADEG_RS08280 and ADEG_RS01400 and ADEG_RS01415 and ADEG_RS01395

5. Mg2+-importing ATPase, EC 3.6.3.2, 7.2.2.m
   H2O [cytosol] + ATP [cytosol] + Mg [extracellular space] → ADP [cytosol] + Phosphate [cytosol] + H+ [cytosol] + Mg [cytosol]

6. Proton sodium antiport
   H+ [cytosol] + Na+ [extracellular space] ⇌ H+ [extracellular space] + Na+ [cytosol]
   Genes: ADEG_RS00305 or ADEG_RS07355 or ADEG_RS07355

7. chlorideion transport out via diffusion
   Cl- [cytosol] ⇌ Cl- [extracellular space]
   Genes: ADEG_RS07300

8. cysteate transport via ABC system
   H2O [cytosol] + ATP [cytosol] + L-Cysteate [extracellular space] → ADP [cytosol] + Phosphate [cytosol] + H+ [cytosol] + L-Cysteate [cytosol]
   Genes: ADEG_RS01765

9. MOPS transport via ABC system
   H2O [cytosol] + ATP [cytosol] + MOPS [extracellular space] → ADP [cytosol] + Phosphate [cytosol] + H+ [cytosol] + MOPS [cytosol]
   Genes: ADEG_RS01765

10. Hypoxanthine ion-coupled transport
   H+ [extracellular space] + HYXN [extracellular space] ⇌ H+ [cytosol] + HYXN [cytosol]
   Genes: ADEG_RS01810

11. Biotin ABC transporter
   H2O [cytosol] + ATP [cytosol] + BIOT [extracellular space] → ADP [cytosol] + Phosphate [cytosol] + H+ [cytosol] + BIOT [cytosol]
   Genes: ADEG_RS05025

12. O2 transport via diffusion
   O2 [extracellular space] ⇌ O2 [cytosol]

13. Vitamin ABC transport
   H2O [cytosol] + ATP [cytosol] + Vitamin B12 [extracellular space] → ADP [cytosol] + Phosphate [cytosol] + H+ [cytosol] + Vitamin B12 [cytosol]
   Genes: ADEG_RS08290 and ADEG_RS08280 and ADEG_RS01400 and ADEG_RS01415 and ADEG_RS01395

14. CO2 transporter via diffusion
   CO2 [extracellular space] ⇌ CO2 [cytosol]

15. sulfate transport in via proton symport, EC 2.A.53.-.-
   Sulfate [extracellular space] + H+ [extracellular space] → Sulfate [cytosol] + H+ [cytosol]

16. cobalt transport in/out via permease (no H+)
   Co2+ [extracellular space] → Co2+ [cytosol]

17. Copper transport via ABC system
   H2O [cytosol] + ATP [cytosol] + Cu2+ [extracellular space] → ADP [cytosol] + Phosphate [cytosol] + Cu2+ [cytosol] + H+ [cytosol]
   Genes: ADEG_RS08910

18. Copper-transporting ATPase, EC 3.6.3.-, 3.6.3.4, 3.A.3.-.-
   H2O [cytosol] + ATP [cytosol] + Cu2+ [cytosol] → ADP [cytosol] + Phosphate [cytosol] + Cu2+ [extracellular space] + H+ [cytosol]
   Genes: ADEG_RS08910

Subsystem: Transport